One subsystem of SRR9274610.asm1 (Gibbons-Lab/2021_microbiome_course_data), a genome-scale metabolic model of an organism or community that the file does not name: 6 reactions and 7 genes.
The model file names no subsystems; reactions are grouped by the subsystem or pathway that their identifiers have in BiGG, VMH, KEGG or MetaCyc, so a group may be only a fragment of its pathway.

- Crotonoyl-CoA + H+ + NADH → Butanoyl-CoA + NAD+ in the cytosol. Acyl-CoA dehydrogenase (butanoyl-CoA) (EC 1.3.1.44, 1.3.1.9, 1.3.99.2), encoded by k141_171_58.
- H+ + Trans-Hex-2-enoyl-CoA + NADH ⇌ Hexanoyl-CoA (n-C6:0CoA) + NAD+ in the cytosol. Acyl-CoA dehydrogenase (hexanoyl-CoA) (EC 1.3.1.44), encoded by k141_171_58.
- NAD+ + Octanoyl-CoA (n-C8:0CoA) ⇌ H+ + NADH + Trans-Oct-2-enoyl-CoA in the cytosol. Acyl-CoA dehydrogenase (octanoyl-CoA) (EC 1.3.99.3), encoded by k141_171_58.
- ATP + CoA + Tetradecanoate (n-C14:0) → AMP + Diphosphate + Tetradecanoyl-CoA (n-C14:0CoA) in the cytosol. Fatty acid  CoA ligase  tetradecanoate, encoded by k141_104_355 or k141_140_18 or k141_44_16 or k141_44_47 or k141_60_17.
- NAD+ + Tetradecanoyl-CoA (n-C14:0CoA) ⇌ H+ + NADH + Trans-Tetradec-2-enoyl-CoA in the cytosol. Acyl-CoA dehydrogenase (tetradecanoyl-CoA) (EC 1.3.99.3), encoded by k141_171_58.
- (S)-3-Hydroxybutanoyl-CoA + 4 H+ → Crotonyl-CoA + H2O in the cytosol. HBCH, encoded by k141_51_59.

Genes: k141_171_58, k141_104_355, k141_140_18, k141_44_16, k141_44_47, k141_60_17, k141_51_59

Subsystem: Fatty Acid Degradation